Organism: Roseomonas mucosa ATCC BAA-692
Category: Metabolite Pathway / Metabolic
Propagated by homology from SMP0000903

Summary:
The degradation of galactose, also known as Leloir pathway, requires 3 main enzymes once Beta-D-galactose has been converted to galactose through an Aldose-1-epimerase. These are: galactokinase , galactose-1-phosphate uridylyltransferase and UDP-glucose 4-epimerase. Beta-D-galactose can be uptaken from the environment through a galactose proton symporter. It can also be produced by lactose degradation involving a lactose permease to uptake lactose from the environment and a beta-galactosidase to turn lactose into Beta-D-galactose. Galactose is degraded through the following process: Beta-D-galactose is introduced into the cytoplasm through a galactose proton symporter, or it can be synthesized from an alpha lactose that is introduced into the cytoplasm through a lactose permease. Alpha lactose interacts with water through a beta-galactosidase resulting in a beta-D-glucose and beta-D-galactose. Beta-D-galactose is isomerized into D-galactose. D-Galactose undergoes phosphorylation through a galactokinase, hence producing galactose 1 phosphate. On the other side of the pathway, a gluose-1-phosphate (product of the interaction of alpha-D-glucose 6-phosphate with a phosphoglucomutase resulting in a alpha-D-glucose-1-phosphate, an isomer of Glucose 1-phosphate, or an isomer of Beta-D-glucose 1-phosphate) interacts with UTP and a hydrogen ion in order to produce a uridine diphosphate glucose. This is followed by the interaction of galactose-1-phosphate with an established amount of uridine diphosphate glucose through a galactose-1-phosphate uridylyltransferase, which in turn output a glucose-1-phosphate and a uridine diphosphate galactose. The glucose -1-phosphate is transformed into a uridine diphosphate glucose through UTP--glucose-1-phosphate uridylyltransferase. The product, uridine diphosphate glucose, can undergo a reversible reaction in which it can be turned into uridine diphosphategalactose through an UDP-glucose 4-epimerase, and so the cycle can keep going as long as more lactose or galactose is imported into the cell.

Pathway: Galactose Degradation/Leloir Pathway (SMP0429211)